Degradation of aromatic compounds - Triticum urartu (red wild einkorn wheat)
KEGG pathway tua01220
Organism: Triticum urartu (red wild einkorn wheat) (Eukaryotes > Plants > Monocots > Grass family)
Derived from the reference map by orthology, which does not show that the pathway is active here.
Class: Pathway map

## Reactions
* trans-Cinnamate => 4-Coumarate. trans-Cinnamate + [Reduced NADPH---hemoprotein reductase] + Oxygen <=> 4-Coumarate + [Oxidized NADPH---hemoprotein reductase] + H2O (R02253, EC 1.14.14.91). Catalysed by trans-cinnamate 4-monooxygenase: 125511525, 125521274, 125535269, 125543167, 125543192, 125545152.
* 6-Hydroxyhexanoic acid => Adipate semialdehyde. 6-Hydroxyhexanoic acid + NADP+ <=> Adipate semialdehyde + NADPH + H+ (R05231, EC 1.1.1.2). Catalysed by alcohol dehydrogenase (NADP+): 125520447, 125520464, 125520474, 125520482, 125520491, 125520499, 125520507, 125520742, 125520743, 125521432, 125526964, 125528874, 125529254, 125542853, 125545277, 125545279, 125545979.
* 1-Hydroxymethylnaphthalene => 1-Naphthaldehyde. 1-Hydroxymethylnaphthalene + NAD+ <=> 1-Naphthaldehyde + NADH + H+ (R06917, EC 1.1.1.1). Catalysed by S-(hydroxymethyl)glutathione dehydrogenase / alcohol dehydrogenase: 125515382, 125515405, HOT5 (125515412), 125541243, 125541244.
* (2-Naphthyl)methanol => 2-Naphthaldehyde. (2-Naphthyl)methanol + NAD+ <=> 2-Naphthaldehyde + NADH + H+ (R06927, EC 1.1.1.1). Catalysed by S-(hydroxymethyl)glutathione dehydrogenase / alcohol dehydrogenase: 125515382, 125515405, HOT5, 125541243, 125541244.
* Cinnamoyl-CoA => p-Coumaroyl-CoA. Cinnamoyl-CoA + [Reduced NADPH---hemoprotein reductase] + Oxygen <=> p-Coumaroyl-CoA + [Oxidized NADPH---hemoprotein reductase] + H2O (R08815, EC 1.14.14.91). Catalysed by trans-cinnamate 4-monooxygenase: 125511525, 125521274, 125535269, 125543167, 125543192, 125545152.
